One subsystem of model_with_databases_subs (diCenzo-Lab/011_2023_Soybean_FBA), a genome-scale metabolic model of an organism or community that the file does not name: 5 reactions and 13 genes.

- Leave_D-6-P-GLUCONO-DELTA-LACTONE + Leave_WATER => Leave_CPD-2961 + Leave_PROTON in the cytosol. Leave R 6PGLUCONOLACT-RXN c, encoded by Leave_GN7V-43815 or Leave_GN7V-46258 or Leave_GN7V-53560 or Leave_GN7V-59532 or Leave_GN7V-60776 or Leave_GN7V-63712.
- Leave_D-6-P-GLUCONO-DELTA-LACTONE + Leave_WATER => Leave_CPD-2961 + Leave_PROTON in the compartment p. Leave R 6PGLUCONOLACT-RXN p, encoded by Leave_GN7V-43815 or Leave_GN7V-46258 or Leave_GN7V-53560 or Leave_GN7V-59532 or Leave_GN7V-60776 or Leave_GN7V-63712.
- Root_D-6-P-GLUCONO-DELTA-LACTONE + Root_WATER => Root_CPD-2961 + Root_PROTON in the cytosol. Root R 6PGLUCONOLACT-RXN c, encoded by Root_GN7V-43815 or Root_GN7V-46258 or Root_GN7V-53560 or Root_GN7V-59532 or Root_GN7V-60776 or Root_GN7V-63712.
- Root_D-6-P-GLUCONO-DELTA-LACTONE + Root_WATER => Root_CPD-2961 + Root_PROTON in the compartment p. Root R 6PGLUCONOLACT-RXN p, encoded by Root_GN7V-43815 or Root_GN7V-46258 or Root_GN7V-53560 or Root_GN7V-59532 or Root_GN7V-60776 or Root_GN7V-63712.
- Nodule_MNXM2 + Nodule_MNXM429 => Nodule_MNXM1 + Nodule_MNXM325 in the cytosol. Nodule R 6PGLUCONOLACT-RXN c, encoded by Nodule_GN7V-53560.

Genes: Leave_GN7V-43815, Leave_GN7V-46258, Leave_GN7V-53560, Leave_GN7V-59532, Leave_GN7V-60776, Leave_GN7V-63712, Root_GN7V-43815, Root_GN7V-46258, Root_GN7V-53560, Root_GN7V-59532, Root_GN7V-60776, Root_GN7V-63712, Nodule_GN7V-53560

Subsystem: Pentose phosphate pathway rn01100 Metabolic pathways rn01110 Biosynthesis of secondary metabolites rn01120 Microbial metabolism in diverse environments rn01200 Carbon metabolism MODULE M00004 Pentose phosphate pathway (Pentose phosphate cycle) M00006 Pentose phosphate pathway, oxidative phase, glucose 6P => ribulose 5P M00008 Entner-Doudoroff pathway, glucose-6P => glyceraldehyde-3P + pyruvate